Cardiolipin Biosynthesis CL(20:5(5Z,8Z,11Z,14Z,17Z)/20:5(5Z,8Z,11Z,14Z,17Z)/18:2(9Z,12Z)/14:0) (SMP0338037)

Organism: Mus musculus
Category: Metabolite Pathway / Metabolic

Summary:
Cardiolipin (CL) is an important component of the inner mitochondrial membrane where it constitutes about 20% of the total lipid composition. It is essential for the optimal function of numerous enzymes that are involved in mitochondrial energy metabolism (Wikipedia). Cardiolipin biosynthesis occurs mainly in the mitochondria, but there also exists an alternative synthesis route for CDP-diacylglycerol that takes place in the endoplasmic reticulum. This second route may supplement this pathway. All membrane-localized enzymes are coloured dark green in the image. First, dihydroxyacetone phosphate (or glycerone phosphate) from glycolysis is used by the cytosolic enzyme glycerol-3-phosphate dehydrogenase [NAD(+)] to synthesize sn-glycerol 3-phosphate. Second, the mitochondrial outer membrane enzyme glycerol-3-phosphate acyltransferase esterifies an acyl-group to the sn-1 position of sn-glycerol 3-phosphate to form 1-acyl-sn-glycerol 3-phosphate (lysophosphatidic acid or LPA). Third, the enzyme 1-acyl-sn-glycerol-3-phosphate acyltransferase converts LPA into phosphatidic acid (PA or 1,2-diacyl-sn-glycerol 3-phosphate) by esterifying an acyl-group to the sn-2 position of the glycerol backbone. PA is then transferred to the inner mitochondrial membrane to continue cardiolipin synthesis. Fourth, magnesium-dependent phosphatidate cytidylyltransferase catalyzes the conversion of PA into CDP-diacylglycerol. Fifth, CDP-diacylglycerol--glycerol-3-phosphate 3-phosphatidyltransferase synthesizes phosphatidylglycerophosphate (PGP). Sixth, phosphatidylglycerophosphatase and protein-tyrosine phosphatase dephosphorylates PGP to form phosphatidylglycerol (PG). Last, cardiolipin synthase catalyzes the synthesis of cardiolipin by transferring a phosphatidyl group from a second CDP-diacylglycerol to PG. It requires a divalent metal cation cofactor.

References:
PMID 3027100, PMID 3755721, PMID 3015943, PMID 1721057, PMID 16682971, PMID 16141072